De Novo Triacylglycerol Biosynthesis TG(i-20:0/20:0/21:0) (SMP0040108, PW041012)

Organism: Homo sapiens
Category: Metabolic

Summary
A triglyceride (TG, triacylglycerol, TAG, or triacylglyceride) is an ester derived from glycerol and three fatty acids. Triglycerides are the main constituents of body fat in humans and other animals, as well as vegetable fat. They are also present in the blood to enable the bidirectional transference of adipose fat and blood glucose from the liver, and are a major component of human skin oils. (Wikipedia) De novo biosynthesis of triglycerides is also known as the phosphatidic acid pathway, and it is mainly associated with the liver and adipose tissue. All membrane-localized enzymes are coloured dark green in the image. First, dihydroxyacetone phosphate (or glycerone phosphate) from glycolysis is used by the cytosolic enzyme glycerol-3-phosphate dehydrogenase [NAD(+)] to synthesize sn-glycerol 3-phosphate. Second, the mitochondrial outer membrane enzyme glycerol-3-phosphate acyltransferase esterifies an acyl-group to the sn-1 position of sn-glycerol 3-phosphate to form 1-acyl-sn-glycerol 3-phosphate (lysophosphatidic acid or LPA). The next three steps are localized to the endoplasmic reticulum membrane. The enzyme 1-acyl-sn-glycerol-3-phosphate acyltransferase converts LPA into phosphatidic acid (1,2-diacyl-sn-glycerol 3-phosphate) by esterifying an acyl-group to the sn-2 position of the glycerol backbone. Next, magnesium-dependent phosphatidate phosphatase catalyzes the conversion of phosphatidic acid into diacylglycerol. Last, the enzyme diacylglycerol O-acyltransferase synthesizes triacylglycerol from diacylglycerol and a fatty acyl-CoA.

Reactions
1. NADH + Dihydroxyacetone phosphate + Hydrogen Ion => NAD + Glycerol 3-phosphate; enzyme: Glycerol-3-phosphate dehydrogenase [NAD(+)], cytoplasmic (GPD1)
2. Isoeicosanoyl-CoA + Glycerol 3-phosphate => Coenzyme A + LPA(i-20:0/0:0); enzyme: Glycerol-3-phosphate acyltransferase 1, mitochondrial (GPAM)
3. Eicosanoyl-CoA + LPA(i-20:0/0:0) => Coenzyme A + PA(i-20:0/20:0); enzyme: 1-acyl-sn-glycerol-3-phosphate acyltransferase alpha (AGPAT1)
4. Water + PA(i-20:0/20:0) => Phosphate + DG(i-20:0/20:0/0:0); enzyme: Phosphatidate phosphatase LPIN1 (LPIN1)
5. Heneicosanoyl-CoA + DG(i-20:0/20:0/0:0) => Coenzyme A + TG(i-20:0/20:0/21:0); enzyme: Diacylglycerol O-acyltransferase 1 (DGAT1)

Linked pathways
Glycolysis via Dihydroxyacetone phosphate

Proteins
Glycerol-3-phosphate acyltransferase 1, mitochondrial (GPAM, Q9HCL2); Glycerol-3-phosphate dehydrogenase [NAD(+)], cytoplasmic (GPD1, P21695); 1-acyl-sn-glycerol-3-phosphate acyltransferase alpha (AGPAT1, Q99943); Diacylglycerol O-acyltransferase 1 (DGAT1, O75907); Phosphatidate phosphatase LPIN1 (LPIN1, Q14693)

Metabolites
Coenzyme A; DG(i-20:0/20:0/0:0); Dihydroxyacetone phosphate; Eicosanoyl-CoA; Glycerol 3-phosphate; Heneicosanoyl-CoA; Hydrogen Ion; Isoeicosanoyl-CoA; LPA(i-20:0/0:0); NAD; NADH; PA(i-20:0/20:0); Phosphate; TG(i-20:0/20:0/21:0); Water

References
PMID 18238778, PMID 21873652, PMID 16214399, PMID 8944226, PMID 24549054, PMID 7772607, PMID 14702039, PMID 17974005